seleno-amino acid detoxification and volatilization I in Treponema bryantii NK4A124
Subsystem of Treponema_bryantii_NK4A124_[TrebryNK4A124_FD] (thh32/MiMiC2), a genome-scale metabolic model of Treponema bryantii NK4A124. It holds 4 reactions and 2 genes.

- H2O + L-Methionine -> NH3 + MTTL + 2-Oxobutyrate in the cytosol. L-methionine methanethiol-lyase (deaminating;2-oxobutanoate-forming) (EC 4.4.1.11), encoded by scaffold00004_261144_259882 or scaffold00008_64523_63450.
- H2O + Selenomethionine <-> NH3 + 2-Oxobutyrate + Methaneselenol in the cytosol. Selenomethionine methanethiol-lyase (deaminating) (EC 4.4.1.1, 4.2.1.15), encoded by scaffold00004_261144_259882 or scaffold00008_64523_63450.
- L-Methionine <-> MTTL + 2-Aminobut-2-enoate in the cytosol. L-methionine methanethiol-lyase (EC 4.4.1.11), encoded by scaffold00004_261144_259882 or scaffold00008_64523_63450.
- H2O + 2-Aminobut-2-enoate -> NH3 + 2-Oxobutyrate in the cytosol. 2-Aminobut-2-enoate aminohydrolase (spontaneous) (EC 4.4.1.1, 4.2.1.15), encoded by scaffold00004_261144_259882 or scaffold00008_64523_63450.

Genes: scaffold00004_261144_259882, scaffold00008_64523_63450